Fructose and mannose metabolism in an organism or community that the file does not name
Subsystem of target_model_Cluster32_terpene_nrps (kaist-sbml/gem), a genome-scale metabolic model of an organism or community that the file does not name. It holds 8 reactions and 10 genes.

1. alpha-D-Glucose aldose-ketose-isomerase
   alpha-D-glucose ⇌ D-Fructose  (cytoplasm)
   Genes: SVEN_RS31605 or SVEN_RS31615 or SVEN_RS31570 or SVEN_RS12495 or SVEN_RS31590 or SVEN_RS28960

2. protein-N(pi)-phosphohistidine:D-fructose 1-phosphotransferase
   Protein + D-Fructose 1-phosphate ⇌ D-Fructose + Protein  (cytoplasm)
   Genes: SVEN_RS20130 or SVEN_RS04730

3. protein-N(pi)-phosphohistidine:mannitol 1-phosphotransferase
   D-Mannitol + Protein ⇌ D-mannitol 1-phosphate + Protein  (cytoplasm)
   Genes: SVEN_RS20130 or SVEN_RS04730

4. protein-N(pi)-phosphohistidine:D-mannose 6-phosphotransferase
   D-Mannose + Protein ⇌ Protein + D-Mannose 6-phosphate  (cytoplasm)
   Genes: SVEN_RS20130 or SVEN_RS04730

5. protein-N(pi)-phosphohistidine:L-sorbose 1-phosphotransferase
   keto-L-sorbose + Protein ⇌ Sorbose + Protein  (cytoplasm)
   Genes: SVEN_RS20130 or SVEN_RS04730

6. protein-N(pi)-phosphohistidine:D-sorbitol 6-phosphotransferase
   Protein + D-Sorbitol ⇌ D-glucitol 6-phosphate + Protein  (cytoplasm)
   Genes: SVEN_RS20130 or SVEN_RS04730

7. D-mannose-6-phosphate aldose-ketose-isomerase
   beta-D-fructofuranose 6-phosphate(2-) ⇌ D-Mannose 6-phosphate  (cytoplasm)
   Genes: SVEN_RS13675

8. ATP:D-fructose 6-phosphotransferase
   beta-D-fructofuranose 6-phosphate(2-) + ADP + H+ ⇌ D-Fructose + ATP  (cytoplasm)
   Genes: SVEN_RS01240